Nitrogen metabolism in Gardnerella vaginalis
Subsystem of 2702.471 (emmamglass/bacterialvaginosis_interactions), a genome-scale metabolic model of Gardnerella vaginalis. It holds 3 reactions and 5 genes.
The model file names no subsystems; reactions are grouped by the subsystem or pathway that their identifiers have in BiGG, VMH, KEGG or MetaCyc, so a group may be only a fragment of its pathway.
Identifiers like gva:HMPREF0424_0917 are KEGG genes, often of other species, which seem to stand in for this genome's matching genes.

reaction | equation | compartment | EC | gene rule | PMID
ATP:carbamate phosphotransferase | Carbamate + ATP <=> ADP + Carbamoylphosphate | cytosol | 2.7.2.2 | gva:HMPREF0424_0917 or haxi:HAALTHF_04080n or gva:HMPREF0424_0918 | -
ammonium-hydroxide:NADP+ oxidoreductase | Nitrite + 3 NADH + 4 H+ => NH4OH + H2O + 3 NAD | cytosol | 1.7.1.4 | mah:MEALZ_2286 | -
reduced ferredoxin:dinitrogen oxidoreductase (ATP-hydrolysing) | N2 + 16 H2O + 16 ATP + 8 Reducedferredoxin <=> H2 + 16 ADP + 16 Phosphate + 2 NH3 + 6 H+ + 8 Oxidizedferredoxin | cytosol | 1.18.6.1 | mdv:C5Q96_04625 | -